Lahtvee2016 - Automatically generated model for S. cerevisiae - osmo400_2 (BioModels MODEL1511100013): Citrate cycle (TCA cycle)
Organism: Saccharomyces cerevisiae
10 reactions.

1. Isocitrate dehydrogenase [NADP], cytoplasmic (IDP2_1_OLD), EC 1.1.1.42
   NADP(+) + isocitrate -> NADPH + oxalosuccinate  (cytosol)

2. Isocitrate dehydrogenase [NADP], cytoplasmic (IDP2_2_OLD), EC 1.1.1.42
   oxalosuccinate -> 2-oxoglutarate + CO2  (cytosol)

3. Aconitate hydratase, mitochondrial (r0087), EC 4.2.1.3
   isocitrate <-> H2O + cis-aconitate  (mitochondria)

4. Aconitate hydratase, mitochondrial (r0086), EC 4.2.1.3
   citrate <-> H2O + cis-aconitate  (mitochondria)

5. Citrate synthase, mitochondrial (r0085), EC 2.3.3.1
   acetyl-CoA + oxaloacetate + H2O -> CoA + citrate  (mitochondria)

6. Isocitrate dehydrogenase [NAD] subunit 1, mitochondrial (r0088), EC 1.1.1.41
   NAD(+) + isocitrate -> NADH + 2-oxoglutarate + CO2  (mitochondria)

7. Alpha-ketoglutarate dehydrogenase (KGD1_OLD), EC 1.2.4.2
   NAD(+) + CoA + 2-oxoglutarate -> NADH + succinyl-CoA + CO2  (mitochondria)

8. Succinyl-CoA ligase [ADP-forming] subunit beta, mitochondrial (r0095), EC 6.2.1.5
   ATP + CoA + succinate <-> ADP + succinyl-CoA + phosphate  (mitochondria)

9. Isocitrate dehydrogenase [NADP], mitochondrial (IDP1_1_OLD), EC 1.1.1.42
   NADP(+) + isocitrate -> NADPH + oxalosuccinate  (mitochondria)

10. Isocitrate dehydrogenase [NADP], mitochondrial (IDP1_2_OLD), EC 1.1.1.42
   oxalosuccinate -> 2-oxoglutarate + CO2  (mitochondria)